# Metabolic pathways - Sulfuriferula nivalis (part 4 of 5)
KEGG pathway sniv01100
Organism: Sulfuriferula nivalis (Prokaryotes > Bacteria > Betaproteobacteria > Sulfuriferula)
Genes are placed on KEGG's reference pathway by orthology. The organism may not use every step.
Only part of this genome's gene assignments is listed here.

Thiamine biosynthesis, archaea, AIR (+ NAD+) => TMP/TPP (module M00896, partly present):
Step 5: 4-Amino-5-hydroxymethyl-2-methylpyrimidine diphosphate + 2-(2-Carboxy-4-methylthiazol-5-yl)ethyl phosphate <=> Thiamin monophosphate. 4-Amino-5-hydroxymethyl-2-methylpyrimidine diphosphate + 2-(2-Carboxy-4-methylthiazol-5-yl)ethyl phosphate <=> Thiamin monophosphate + Diphosphate + CO2 (R10712, EC 2.5.1.3). Catalysed by thiamine-phosphate pyrophosphorylase: thiE (SFSGTM_26190).
Step 6: Thiamin monophosphate <=> Thiamin diphosphate. ATP + Thiamin monophosphate <=> ADP + Thiamin diphosphate (R00617, EC 2.7.4.16). Catalysed by thiamine-monophosphate kinase: thiL (SFSGTM_07110).

GDP-D-Rha4N biosynthesis, Fru-6P => GDP-D-Rha4N (module M01006, partly present):
Step 1: D-Fructose 6-phosphate <=> D-Mannose 6-phosphate. Reaction R00772.
Step 2: D-Mannose 6-phosphate <=> D-Mannose 1-phosphate (R01818, EC 5.4.2.8). Catalysed by phosphomannomutase / phosphoglucomutase: pgm.
Step 3: D-Mannose 1-phosphate <=> GDP-mannose. Reaction R00885.
Step 4: GDP-mannose <=> GDP-4-dehydro-6-deoxy-D-mannose. GDP-mannose <=> GDP-4-dehydro-6-deoxy-D-mannose + H2O (R00888, EC 4.2.1.47). Catalysed by GDPmannose 4,6-dehydratase: gmd_1 (SFSGTM_06230), gmd_2 (SFSGTM_06280).
Step 5: GDP-4-dehydro-6-deoxy-D-mannose <=> GDP-4-amino-4,6-dideoxy-alpha-D-mannose. GDP-4-amino-4,6-dideoxy-alpha-D-mannose + 2-Oxoglutarate <=> GDP-4-dehydro-6-deoxy-D-mannose + L-Glutamate (R10460, EC 2.6.1.102). Catalysed by perosamine synthetase: SFSGTM_03770.

Serine biosynthesis, glycerate-3P => serine (module M00020, partly present):
Step 1: 3-Phospho-D-glycerate <=> 3-Phosphonooxypyruvate. Reaction R01513.
Step 2: 3-Phosphonooxypyruvate <=> O-Phospho-L-serine. O-Phospho-L-serine + 2-Oxoglutarate <=> 3-Phosphonooxypyruvate + L-Glutamate (R04173, EC 2.6.1.52). Catalysed by phosphoserine aminotransferase: serC.
Step 3: O-Phospho-L-serine <=> L-Serine. O-Phospho-L-serine + H2O <=> L-Serine + Orthophosphate (R00582, EC 3.1.3.3). Catalysed by phosphoserine phosphatase: SFSGTM_12440.

Methionine degradation (module M00035, partly present):
Step 1: L-Methionine <=> S-Adenosyl-L-methionine. Orthophosphate + Diphosphate + S-Adenosyl-L-methionine <=> ATP + L-Methionine + H2O (R00177, EC 2.5.1.6). Catalysed by S-adenosylmethionine synthetase: metK (SFSGTM_00330).
Step 2: S-Adenosyl-L-methionine <=> S-Adenosyl-L-homocysteine. Reaction R04858.
Step 3: S-Adenosyl-L-homocysteine <=> L-Homocysteine. S-Adenosyl-L-homocysteine + H2O <=> Adenosine + L-Homocysteine (R00192, EC 3.13.2.1). Catalysed by adenosylhomocysteinase: acyH (SFSGTM_00340).
Step 4: L-Serine + L-Homocysteine <=> L-Cystathionine. Reaction R01290.

Polyamine biosynthesis, arginine => agmatine => putrescine => spermidine (module M00133, partly present):
Step 1: L-Arginine <=> Agmatine. Reaction R00566.
Step 2: Agmatine <=> Putrescine. Agmatine + H2O <=> Putrescine + Urea (R01157, EC 3.5.3.11). Catalysed by agmatinase: speB (SFSGTM_03190).
Step 3: New starting compound: S-Adenosyl-L-methionine <=> S-Adenosylmethioninamine. Reaction R00178.
Step 4: S-Adenosylmethioninamine + Putrescine <=> Spermidine. S-Adenosylmethioninamine + Putrescine <=> 5'-Methylthioadenosine + Spermidine (R01920, EC 2.5.1.16). Catalysed by spermidine synthase: speE (SFSGTM_22480).

Glycogen degradation, glycogen => glucose-6P (module M00855, partly present):
Step 1: Starch <=> D-Glucose 1-phosphate. Starch + Orthophosphate <=> Amylose + D-Glucose 1-phosphate (R02111, EC 2.4.1.1). Catalysed by glycogen phosphorylase: glgP (SFSGTM_19770), SFSGTM_30290.
Step 2: D-Glucose 1-phosphate <=> D-Glucose 6-phosphate (R08639, EC 5.4.2.2). Catalysed by phosphomannomutase / phosphoglucomutase: pgm.

UDP-L-FucNAc biosynthesis, UDP-GlcNAc => UDP-L-FucNAc (module M00923, partly present):
Step 1: UDP-N-acetyl-alpha-D-glucosamine <=> UDP-2-acetamido-2,6-dideoxy-beta-L-arabino-hexos-4-ulose. UDP-N-acetyl-alpha-D-glucosamine <=> UDP-2-acetamido-2,6-dideoxy-beta-L-arabino-hexos-4-ulose + H2O (R09697, EC 4.2.1.115). Catalysed by UDP-N-acetylglucosamine 4,6-dehydratase: wbjB (SFSGTM_06480).
Step 2: UDP-2-acetamido-2,6-dideoxy-beta-L-arabino-hexos-4-ulose <=> UDP-2-acetamido-2,6-dideoxy-beta-L-lyxo-4-hexulose. Reaction R12553.
Step 3: UDP-2-acetamido-2,6-dideoxy-beta-L-lyxo-4-hexulose <=> UDP-2-acetamido-2,6-dideoxy-beta-L-talose. Reaction R12552.
Step 4: UDP-2-acetamido-2,6-dideoxy-beta-L-talose <=> UDP-N-acetyl-beta-L-fucosamine (R10676, EC 5.1.3.28). Catalysed by UDP-N-acetyl-L-fucosamine synthase: SFSGTM_06490.

Guanine ribonucleotide degradation, GMP => Urate (module M00959, partly present):
Step 1: GMP <=> Guanosine. GMP + H2O <=> Guanosine + Orthophosphate (R01227, EC 3.1.3.5). Catalysed by 5'/3'-nucleotidase: surE (SFSGTM_23940).
Step 2: Guanosine <=> Guanine. Reaction R02147.
Step 3: Guanine <=> Xanthine. Guanine + H2O <=> Xanthine + Ammonia (R01676, EC 3.5.4.3). Catalysed by guanine deaminase: guaD (SFSGTM_16430).
Step 4: Xanthine <=> Urate. Reaction R02103 or R02107.

Further reactions:
Pyruvate <=> Phosphoenolpyruvate. ATP + Pyruvate + H2O <=> AMP + Phosphoenolpyruvate + Orthophosphate (R00199, EC 2.7.9.2). Catalysed by pyruvate, water dikinase: ppsA (SFSGTM_17140).
Pyruvate <=> Oxaloacetate. ATP + Pyruvate + HCO3- <=> ADP + Orthophosphate + Oxaloacetate (R00344, EC 6.4.1.1). Catalysed by pyruvate carboxylase subunit B: oadA (SFSGTM_18350).
2-Oxoglutarate + Acetyl-CoA <=> (R)-2-Hydroxybutane-1,2,4-tricarboxylate. Acetyl-CoA + H2O + 2-Oxoglutarate <=> (R)-2-Hydroxybutane-1,2,4-tricarboxylate + CoA (R00271, EC 2.3.3.14). Catalysed by homocitrate synthase NifV: SFSGTM_04470.
2-Oxoglutarate <=> L-Glutamate. L-Glutamate + NADP+ + H2O <=> 2-Oxoglutarate + Ammonia + NADPH + H+ (R00248, EC 1.4.1.13). Catalysed by glutamate synthase (NADPH) large chain: gltB (SFSGTM_31020); glutamate synthase (NADPH) small chain: gltD (SFSGTM_31030).
S-Methyl-5-thio-D-ribose 1-phosphate <=> S-Methyl-5-thio-D-ribulose 1-phosphate (R04420, EC 5.3.1.23). Catalysed by methylthioribose-1-phosphate isomerase: mtnA (SFSGTM_07550).
Uroporphyrinogen III <=> Precorrin 2. 2 S-Adenosyl-L-methionine + Uroporphyrinogen III <=> 2 S-Adenosyl-L-homocysteine + Precorrin 2 (R03194, EC 2.1.1.107). Catalysed by uroporphyrin-III C-methyltransferase: cobA (SFSGTM_02970).
Geranylgeranyl diphosphate <=> Prephytoene diphosphate. 2 Geranylgeranyl diphosphate <=> Diphosphate + Prephytoene diphosphate (R02065, EC 2.5.1.32). Catalysed by 15-cis-phytoene synthase: SFSGTM_17700.
Prephytoene diphosphate <=> 15-cis-Phytoene. Prephytoene diphosphate <=> Diphosphate + 15-cis-Phytoene (R04218, EC 2.5.1.32). Catalysed by 15-cis-phytoene synthase: SFSGTM_17700.
trans-Anhydromevalonate 5-phosphate <=> Isopentenyl phosphate. trans-Anhydromevalonate 5-phosphate <=> Isopentenyl phosphate + CO2 (R12895, EC 4.1.1.126). Catalysed by flavin prenyltransferase: ubiX.
5-Oxopentanoate <=> Glutarate. 5-Oxopentanoate + NAD+ + H2O <=> Glutarate + NADH + H+ (R02401, EC 1.2.1.20). Catalysed by succinate-semialdehyde dehydrogenase / glutarate-semialdehyde dehydrogenase: blcA.
L-Serine <=> Hydroxypyruvate. L-Serine + Glyoxylate <=> Hydroxypyruvate + Glycine (R00588, EC 2.6.1.45). Catalysed by alanine-glyoxylate transaminase / serine-glyoxylate transaminase / serine-pyruvate transaminase: SFSGTM_20910.
alpha-D-Glucose 6-phosphate <=> beta-D-Glucose 6-phosphate (R02739, EC 5.1.3.15). Catalysed by glucose-6-phosphate 1-epimerase: SFSGTM_10210.
D-Ribulose 1,5-bisphosphate <=> 2-Phosphoglycolate + 3-Phospho-D-glycerate. D-Ribulose 1,5-bisphosphate + Oxygen <=> 3-Phospho-D-glycerate + 2-Phosphoglycolate (R03140, EC 4.1.1.39). Catalysed by ribulose-bisphosphate carboxylase large chain: cbbM, cbbL_1, cbbL_2; ribulose-bisphosphate carboxylase small chain: rbcS_1, rbcS_2.
Glycolate + Oxygen <=> Glyoxylate + Hydrogen peroxide (R00475, EC 1.1.3.15). Catalysed by glycolate dehydrogenase FAD-linked subunit: glcD (SFSGTM_10300); glycolate dehydrogenase FAD-binding subunit: glcE (SFSGTM_10310).
Glyoxylate + L-Glutamate <=> 2-Oxoglutarate + Glycine. Glycine + 2-Oxoglutarate <=> Glyoxylate + L-Glutamate (R00372, EC 2.6.1.44). Catalysed by alanine-glyoxylate transaminase / serine-glyoxylate transaminase / serine-pyruvate transaminase: SFSGTM_20910.
Glyoxylate <=> Glycine. L-Alanine + Glyoxylate <=> Pyruvate + Glycine (R00369, EC 2.6.1.44). Catalysed by alanine-glyoxylate transaminase / serine-glyoxylate transaminase / serine-pyruvate transaminase: SFSGTM_20910.
1-Deoxy-D-xylulose 5-phosphate + Iminoglycine + Thiocarboxy-[sulfur-carrier protein] <=> 2-[(2R,5Z)-2-Carboxy-4-methylthiazol-5(2H)-ylidene]ethyl phosphate. 1-Deoxy-D-xylulose 5-phosphate + Iminoglycine + Thiocarboxy-[sulfur-carrier protein] <=> 2-[(2R,5Z)-2-Carboxy-4-methylthiazol-5(2H)-ylidene]ethyl phosphate + Sulfur-carrier protein + 2 H2O (R10247, EC 2.8.1.10). Catalysed by thiazole synthase: thiG (SFSGTM_02800).
Demethylmenaquinol <=> Menaquinol. Demethylmenaquinol + S-Adenosyl-L-methionine <=> Menaquinol + S-Adenosyl-L-homocysteine (R09736, EC 2.1.1.163). Catalysed by demethylmenaquinone methyltransferase / 2-methoxy-6-polyprenyl-1,4-benzoquinol methylase: ubiE.
Cob(II)yrinate a,c diamide <=> Adenosyl cobyrinate a,c diamide. 2 ATP + 2 Cob(II)yrinate a,c diamide + [Reduced NADPH---hemoprotein reductase] <=> 2 Triphosphate + 2 Adenosyl cobyrinate a,c diamide + [Oxidized NADPH---hemoprotein reductase] (R12184, EC 2.5.1.17). Catalysed by cob(I)alamin adenosyltransferase: cobO (SFSGTM_30490).
Adenosyl cobyrinate hexaamide <=> Adenosyl cobinamide. ATP + Adenosyl cobyrinate hexaamide + (R)-1-Aminopropan-2-ol <=> ADP + Orthophosphate + Adenosyl cobinamide (R07302, EC 6.3.1.10). Catalysed by adenosylcobinamide-phosphate synthase: cobD (SFSGTM_24300).
Adenosyl cobyrinate hexaamide <=> Adenosyl cobinamide phosphate. Adenosyl cobyrinate hexaamide + D-1-Aminopropan-2-ol O-phosphate + ATP <=> Adenosyl cobinamide phosphate + ADP + Orthophosphate (R06529, EC 6.3.1.10). Catalysed by adenosylcobinamide-phosphate synthase: cobD.
Coproporphyrin III <=> Fe-coproporphyrin III. Fe-coproporphyrin III + 2 H+ <=> Coproporphyrin III + Fe2+ (R11329, EC 4.99.1.9). Catalysed by protoporphyrin/coproporphyrin ferrochelatase: hemH.
(Z)-But-2-ene-1,2,3-tricarboxylate <=> (2S,3R)-3-Hydroxybutane-1,2,3-tricarboxylate. (2S,3R)-3-Hydroxybutane-1,2,3-tricarboxylate <=> (Z)-But-2-ene-1,2,3-tricarboxylate + H2O (R04425, EC 4.2.1.99). Catalysed by aconitate hydratase A / 2-methylisocitrate dehydratase: acnA.
L-Leucine <=> 4-Methyl-2-oxopentanoate. L-Leucine + 2-Oxoglutarate <=> 4-Methyl-2-oxopentanoate + L-Glutamate (R01090, EC 2.6.1.42). Catalysed by branched-chain amino acid aminotransferase: ilvE.
Oxaloacetate <=> L-Aspartate. L-Aspartate + 2-Oxoglutarate <=> Oxaloacetate + L-Glutamate (R00355, EC 2.6.1.1). Catalysed by aspartate aminotransferase: aspC (SFSGTM_11940).
Pyruvate <=> L-Alanine. L-Alanine + 2-Oxoglutarate <=> Pyruvate + L-Glutamate (R00258, EC 2.6.1.2). Catalysed by alanine-synthesizing transaminase: SFSGTM_23880.
Anthraniloyl-CoA <=> 2-Methylquinolin-4-ol. Anthraniloyl-CoA + 2 Malonyl-CoA <=> 2-Methylquinolin-4-ol + 3 CO2 + 3 CoA (R12049, EC 2.3.1.-). Catalysed by acyl carrier protein: acpP (SFSGTM_18270), acpC (SFSGTM_31230).
Indoleglycerol phosphate <=> Indole. Indoleglycerol phosphate <=> Indole + D-Glyceraldehyde 3-phosphate (R02340, EC 4.2.1.20). Catalysed by tryptophan synthase alpha chain: trpA; tryptophan synthase beta chain: trpB.
Nitrogen <=> Ammonia. 16 ATP + Nitrogen + 8 Reduced ferredoxin + 8 H+ + 16 H2O <=> 16 Orthophosphate + 16 ADP + 8 Oxidized ferredoxin + 2 Ammonia + Hydrogen (R05185, EC 1.18.6.1). Catalysed by nitrogenase molybdenum-iron protein alpha chain: nifD (SFSGTM_04090); nitrogenase iron protein NifH: nifH (SFSGTM_04080); nitrogenase molybdenum-iron protein beta chain: nifK (SFSGTM_04100).
Acetate <=> Acetyl phosphate. ATP + Acetate <=> ADP + Acetyl phosphate (R00315, EC 2.7.2.1). Catalysed by acetate kinase: ackA (SFSGTM_00390).
Acetate <=> Acetyl-CoA. ATP + Acetate + CoA <=> AMP + Diphosphate + Acetyl-CoA (R00235, EC 6.2.1.1). Catalysed by acetyl-CoA synthetase: acsA (SFSGTM_13750).
5,10-Methylenetetrahydrofolate <=> 5-Methyltetrahydrofolate. 5-Methyltetrahydrofolate + NAD+ <=> 5,10-Methylenetetrahydrofolate + NADH + H+ (R07168, EC 1.5.1.54). Catalysed by methylenetetrahydrofolate reductase (NADH): metF (SFSGTM_00350).
IMP <=> Inosine. IMP + H2O <=> Inosine + Orthophosphate (R01126, EC 3.1.3.5). Catalysed by 5'/3'-nucleotidase: surE.
AMP <=> Adenosine. AMP + H2O <=> Adenosine + Orthophosphate (R00183, EC 3.1.3.5). Catalysed by 5'/3'-nucleotidase: surE.
Thiamin monophosphate <=> Thiamine. Thiamin monophosphate + H2O <=> Thiamine + Orthophosphate (R02135, EC 3.1.3.100). Catalysed by ribosome biogenesis GTPase / thiamine phosphate phosphatase: rsgA (SFSGTM_06760).
Allantoate <=> Urea. Allantoate + H2O <=> (S)-Ureidoglycolate + Urea (R02422, EC 3.5.3.4). Catalysed by allantoicase: alc1 (SFSGTM_16580).
Starch <=> Maltodextrin. Starch + n H2O <=> (n+1) Maltodextrin (R11261, EC 3.2.1.68). Catalysed by isoamylase: glgX (SFSGTM_30320).
L-Threonine <=> 2-Oxobutanoate. L-Threonine <=> 2-Oxobutanoate + Ammonia (R00996, EC 4.3.1.19). Catalysed by threonine dehydratase: ilvA.
L-Serine <=> O-Acetyl-L-serine. L-Serine + Acetyl-CoA <=> O-Acetyl-L-serine + CoA (R00586, EC 2.3.1.30). Catalysed by serine O-acetyltransferase: cysE-1 (SFSGTM_04460), cysE (SFSGTM_13320).
Ammonia <=> L-Glutamine. ATP + L-Glutamate + Ammonia <=> ADP + Orthophosphate + L-Glutamine (R00253, EC 6.3.1.2). Catalysed by glutamine synthetase: SFSGTM_03230, SFSGTM_11040, glnN (SFSGTM_23950).
L-Tyrosine <=> 3-(4-Hydroxyphenyl)pyruvate. L-Tyrosine + 2-Oxoglutarate <=> 3-(4-Hydroxyphenyl)pyruvate + L-Glutamate (R00734, EC 2.6.1.1, 2.6.1.9). Catalysed by aspartate aminotransferase: aspC; histidinol-phosphate aminotransferase: hisC, hisC2.
3-Oxopropanoate <=> Acetyl-CoA. 3-Oxopropanoate + CoA + NAD+ <=> Acetyl-CoA + CO2 + NADH + H+ (R00705, EC 1.2.1.18, 1.2.1.27). Catalysed by malonate-semialdehyde dehydrogenase (acetylating) / methylmalonate-semialdehyde dehydrogenase: mmsA-1 (SFSGTM_03530).
3-Oxopropanoate <=> Acetyl-CoA. 3-Oxopropanoate + CoA + NADP+ <=> Acetyl-CoA + CO2 + NADPH + H+ (R00706, EC 1.2.1.18). Catalysed by malonate-semialdehyde dehydrogenase (acetylating) / methylmalonate-semialdehyde dehydrogenase: mmsA-1.
Acetoacetate <=> (R)-3-Hydroxybutanoate. (R)-3-Hydroxybutanoate + NAD+ <=> Acetoacetate + NADH + H+ (R01361, EC 1.1.1.30). Catalysed by 3-hydroxybutyrate dehydrogenase: SFSGTM_14070.
4'-Dephosphorylated 1-PEtN-KDO-lipid A <=> H. pylori KDO-lipid A. 4'-Dephosphorylated 1-PEtN-KDO-lipid A + H2O <=> H. pylori KDO-lipid A + (R)-3-(Tetradecanoyloxy)hexadecanoic acid (R12204, EC 3.1.1.-). Catalysed by lipid A 3-O-deacylase: SFSGTM_19680.
8-Amino-7-(carboxyamino)nonanoate <=> Dethiobiotin. 8-Amino-7-(carboxyamino)nonanoate + ATP <=> Dethiobiotin + ADP + Orthophosphate (R12934, EC 6.3.3.3). Catalysed by dethiobiotin synthetase: bioD.
1D-myo-Inositol 3-phosphate <=> myo-Inositol. 1D-myo-Inositol 3-phosphate + H2O <=> myo-Inositol + Orthophosphate (R01187, EC 3.1.3.25). Catalysed by myo-inositol-1(or 4)-monophosphatase: SFSGTM_31360.
N-Acetylputrescine <=> N4-Acetylaminobutanal. N-Acetylputrescine + H2O + Oxygen <=> N4-Acetylaminobutanal + Ammonia + Hydrogen peroxide (R04025, EC 1.4.3.4). Catalysed by monoamine oxidase: SFSGTM_03820.
6-Phospho-D-gluconate <=> 2-Dehydro-3-deoxy-6-phospho-D-gluconate. 6-Phospho-D-gluconate <=> 2-Dehydro-3-deoxy-6-phospho-D-gluconate + H2O (R02036, EC 4.2.1.12). Catalysed by phosphogluconate dehydratase: edd (SFSGTM_11550).
Sulfate <=> Adenylyl sulfate. ATP + Sulfate <=> Diphosphate + Adenylyl sulfate (R00529, EC 2.7.7.4). Catalysed by sulfate adenylyltransferase subunit 1: SFSGTM_14870; sulfate adenylyltransferase: sopT (SFSGTM_26040).
UDP-alpha-D-galactose <=> UDP-glucose. UDP-glucose <=> UDP-alpha-D-galactose (R00291, EC 5.1.3.2). Catalysed by UDP-glucose 4-epimerase: SFSGTM_15490.
(S)-1-Pyrroline-5-carboxylate <=> L-Proline. L-Proline + NAD+ <=> (S)-1-Pyrroline-5-carboxylate + NADH + H+ (R01248, EC 1.5.1.2). Catalysed by pyrroline-5-carboxylate reductase: proC.
4-Amino-5-hydroxymethyl-2-methylpyrimidine diphosphate + 4-Methyl-5-(2-phosphooxyethyl)thiazole <=> Thiamin monophosphate. 4-Amino-5-hydroxymethyl-2-methylpyrimidine diphosphate + 4-Methyl-5-(2-phosphooxyethyl)thiazole <=> Diphosphate + Thiamin monophosphate (R03223, EC 2.5.1.3). Catalysed by thiamine-phosphate pyrophosphorylase: thiE.
Sedoheptulose 7-phosphate <=> D-glycero-alpha-D-manno-Heptose 7-phosphate (R09769, EC 5.3.1.28). Catalysed by D-sedoheptulose 7-phosphate isomerase: gmhA.
1,6-Anhydro-N-acetyl-beta-muramate <=> N-Acetylmuramic acid 6-phosphate. ATP + 1,6-Anhydro-N-acetyl-beta-muramate + H2O <=> ADP + N-Acetylmuramic acid 6-phosphate (R12755, EC 2.7.1.170). Catalysed by anhydro-N-acetylmuramic acid kinase: anmK (SFSGTM_29030).
Chorismate <=> Prephenate (R01715, EC 5.4.99.5). Catalysed by chorismate mutase / prephenate dehydratase: pheA (SFSGTM_13820).
Prephenate <=> Phenylpyruvate. Prephenate <=> Phenylpyruvate + H2O + CO2 (R01373, EC 4.2.1.51). Catalysed by chorismate mutase / prephenate dehydratase: pheA.
Phenylpyruvate <=> L-Phenylalanine. L-Phenylalanine + 2-Oxoglutarate <=> Phenylpyruvate + L-Glutamate (R00694, EC 2.6.1.1, 2.6.1.9). Catalysed by aspartate aminotransferase: aspC; histidinol-phosphate aminotransferase: hisC, hisC2.
L-Arogenate <=> L-Phenylalanine. L-Arogenate <=> L-Phenylalanine + H2O + CO2 (R00691, EC 4.2.1.51). Catalysed by chorismate mutase / prephenate dehydratase: pheA.
Hexadecanoic acid <=> Palmitoyl-CoA. ATP + Hexadecanoic acid + CoA <=> AMP + Palmitoyl-CoA + Diphosphate (R01280, EC 6.2.1.3). Catalysed by long-chain-fatty-acid---CoA ligase: SFSGTM_11340.
Ubiquinone + NADH + H+ => Ubiquinol + NAD+. Ubiquinone + NADH + H+ + 4 H+ <=> Ubiquinol + NAD+ + 4 H+ (R11945, EC 7.1.1.2). Catalysed by NADH-quinone oxidoreductase subunit A: nuoA (SFSGTM_25280); NADH-quinone oxidoreductase subunit B: nuoB1 (SFSGTM_25270); NADH-quinone oxidoreductase subunit C: nuoC (SFSGTM_25260); NADH-quinone oxidoreductase subunit D: nuoD (SFSGTM_25250); NADH-quinone oxidoreductase subunit E: nuoE (SFSGTM_25240); NADH-quinone oxidoreductase subunit F: nuoF (SFSGTM_25230); NADH-quinone oxidoreductase subunit G: SFSGTM_25220; NADH-quinone oxidoreductase subunit H: nuoH (SFSGTM_25210); NADH-quinone oxidoreductase subunit I: nuoI (SFSGTM_25200); NADH-quinone oxidoreductase subunit J: nuoJ (SFSGTM_25190); NADH-quinone oxidoreductase subunit K: nuoK (SFSGTM_25180); NADH-quinone oxidoreductase subunit L: nuoL (SFSGTM_25170); NADH-quinone oxidoreductase subunit M: nuoM (SFSGTM_25160); NADH-quinone oxidoreductase subunit N: nuoN (SFSGTM_25150).
D-Ribose 5-phosphate <=> 5-Phospho-alpha-D-ribose 1-diphosphate. ATP + D-Ribose 5-phosphate <=> AMP + 5-Phospho-alpha-D-ribose 1-diphosphate (R01049, EC 2.7.6.1). Catalysed by ribose-phosphate pyrophosphokinase: prs (SFSGTM_05580).
Thiosulfate <=> Sulfate. Thiosulfate + 5 H2O + 8 Ferricytochrome c <=> 2 Sulfate + 8 Ferrocytochrome c + 10 H+ (R10151). Catalysed by L-cysteine S-thiosulfotransferase: soxA (SFSGTM_02860); L-cysteine S-thiosulfotransferase: soxX (SFSGTM_02890); S-sulfosulfanyl-L-cysteine sulfohydrolase: SFSGTM_09750; sulfur-oxidizing protein SoxY: soxY (SFSGTM_02880); sulfur-oxidizing protein SoxZ: soxZ (SFSGTM_02870).
Malonyl-[acyl-carrier protein] + Hexadecanoyl-[acp] <=> 3-Oxostearoyl-[acp]. Hexadecanoyl-[acp] + Malonyl-[acyl-carrier protein] <=> 3-Oxostearoyl-[acp] + Acyl-carrier protein + CO2 (R07762, EC 2.3.1.179, 2.3.1.41). Catalysed by 3-oxoacyl-[acyl-carrier-protein] synthase I: fabF_2; 3-oxoacyl-[acyl-carrier-protein] synthase II: fabF_1.
3-Oxostearoyl-[acp] <=> (3R)-3-Hydroxyoctadecanoyl-[acyl-carrier protein]. 3-Oxostearoyl-[acp] + NADPH + H+ <=> (3R)-3-Hydroxyoctadecanoyl-[acyl-carrier protein] + NADP+ (R07763, EC 1.1.1.100). Catalysed by 3-oxoacyl-[acyl-carrier protein] reductase: fabG_1, SFSGTM_14060, fabG_2, fabG_3.
(3R)-3-Hydroxyoctadecanoyl-[acyl-carrier protein] <=> (2E)-Octadecenoyl-[acp]. (3R)-3-Hydroxyoctadecanoyl-[acyl-carrier protein] <=> (2E)-Octadecenoyl-[acp] + H2O (R07764, EC 2.3.1.-, 4.2.1.-). Catalysed by 3-hydroxyacyl-[acyl-carrier-protein] dehydratase: fabZ, SFSGTM_31200.
(2E)-Octadecenoyl-[acp] <=> Octadecanoyl-[acyl-carrier protein]. (2E)-Octadecenoyl-[acp] + NADH + H+ <=> Octadecanoyl-[acyl-carrier protein] + NAD+ (R07765, EC 1.3.1.9). Catalysed by enoyl-[acyl-carrier protein] reductase I: SFSGTM_17470.
Octanoic acid <=> [Lipoyl-carrier protein E2]-N6-octanoyl-L-lysine. ATP + Octanoic acid + Lipoyl-carrier protein E2 <=> [Lipoyl-carrier protein E2]-N6-octanoyl-L-lysine + AMP + Diphosphate (R12429, EC 6.3.1.20). Catalysed by lipoate---protein ligase: SFSGTM_27210.
CoA <=> Acyl-carrier protein. CoA + Apo-[acyl-carrier protein] <=> Adenosine 3',5'-bisphosphate + Acyl-carrier protein (R01625, EC 2.7.8.7). Catalysed by holo-[acyl-carrier protein] synthase: acpS (SFSGTM_25630).
3-Oxopropanoate <=> beta-Alanine. beta-Alanine + 2-Oxoglutarate <=> 3-Oxopropanoate + L-Glutamate (R00908, EC 2.6.1.19). Catalysed by 4-aminobutyrate aminotransferase: gabT.
Fumarate <=> L-Aspartate. L-Aspartate <=> Fumarate + Ammonia (R00490, EC 4.3.1.1). Catalysed by aspartate ammonia-lyase: aspA (SFSGTM_17770).
L-Glutamate <=> L-Glutamine. L-Glutamine + H2O <=> L-Glutamate + Ammonia (R00256, EC 6.3.5.5). Catalysed by carbamoyl-phosphate synthase large subunit: carB; carbamoyl-phosphate synthase small subunit: carA.
L-Glutamate <=> D-Glutamate (R00260, EC 5.1.1.3). Catalysed by glutamate racemase: murI (SFSGTM_06180).
2-Oxoglutarate <=> L-Glutamate. 2 L-Glutamate + NADP+ <=> L-Glutamine + 2-Oxoglutarate + NADPH + H+ (R00114, EC 1.4.1.13). Catalysed by glutamate synthase (NADPH) large chain: gltB; glutamate synthase (NADPH) small chain: gltD.
(4R)-4-Hydroxy-2-oxoglutarate <=> L-erythro-4-Hydroxyglutamate. L-erythro-4-Hydroxyglutamate + 2-Oxoglutarate <=> (4R)-4-Hydroxy-2-oxoglutarate + L-Glutamate (R05052, EC 2.6.1.1). Catalysed by aspartate aminotransferase: aspC.
Glyoxylate <=> Glycolate. Glycolate + Acceptor <=> Glyoxylate + Reduced acceptor (R00476, EC 1.1.99.14). Catalysed by glycolate dehydrogenase FAD-linked subunit: glcD; glycolate dehydrogenase FAD-binding subunit: glcE.
L-Serine + Glyoxylate <=> Glycine + Hydroxypyruvate. L-Serine + Pyruvate <=> Hydroxypyruvate + L-Alanine (R00585, EC 2.6.1.51). Catalysed by alanine-glyoxylate transaminase / serine-glyoxylate transaminase / serine-pyruvate transaminase: SFSGTM_20910.
Carbamoyl phosphate + Oxamate <=> Oxalureate. Carbamoyl phosphate + Oxamate <=> Orthophosphate + Oxalureate (R02937, EC 2.1.3.5). Catalysed by oxamate carbamoyltransferase: SFSGTM_16710.
Acetate <=> Acetyl adenylate. ATP + Acetate <=> Diphosphate + Acetyl adenylate (R00316, EC 6.2.1.1). Catalysed by acetyl-CoA synthetase: acsA.
Acetyl adenylate <=> Acetyl-CoA. Acetyl adenylate + CoA <=> AMP + Acetyl-CoA (R00236, EC 6.2.1.1). Catalysed by acetyl-CoA synthetase: acsA.
Pyruvate <=> Acetyl-CoA. Pyruvate + CoA + NAD+ <=> Acetyl-CoA + CO2 + NADH + H+ (R00209, EC 1.2.1.104). Catalysed by pyruvate dehydrogenase E1 component subunit alpha: pdhA (SFSGTM_09880).
Pyruvate <=> (R)-Lactate. (R)-Lactate + NAD+ <=> Pyruvate + NADH + H+ (R00704, EC 1.1.1.28). Catalysed by D-lactate dehydrogenase: ldhA (SFSGTM_12390).
Pyruvate <=> L-Cysteine. L-Cysteine + H2O <=> Hydrogen sulfide + Pyruvate + Ammonia (R00782, EC 4.4.1.13). Catalysed by cysteine-S-conjugate beta-lyase: PatB.
L-Cystine <=> Thiocysteine. L-Cystine + H2O <=> Pyruvate + Ammonia + Thiocysteine (R02408, EC 4.4.1.13). Catalysed by cysteine-S-conjugate beta-lyase: PatB.
L-Cysteate <=> 3-Sulfopyruvate. L-Cysteate + 2-Oxoglutarate <=> 3-Sulfopyruvate + L-Glutamate (R02433, EC 2.6.1.1). Catalysed by aspartate aminotransferase: aspC.
D-Alanine <=> D-Alanyl-D-alanine. ATP + 2 D-Alanine <=> ADP + Orthophosphate + D-Alanyl-D-alanine (R01150, EC 6.3.2.4). Catalysed by D-alanine-D-alanine ligase: ddl (SFSGTM_26620).
3-Sulfinylpyruvate <=> 3-Sulfino-L-alanine. 3-Sulfino-L-alanine + 2-Oxoglutarate <=> 3-Sulfinylpyruvate + L-Glutamate (R02619, EC 2.6.1.1). Catalysed by aspartate aminotransferase: aspC.
L-Cysteine + [Enzyme]-cysteine <=> [Enzyme]-S-sulfanylcysteine. [Enzyme]-cysteine + L-Cysteine <=> [Enzyme]-S-sulfanylcysteine + L-Alanine (R07460, EC 2.8.1.7). Catalysed by cysteine desulfurase: SFSGTM_03740, iscS_1 (SFSGTM_04530), iscS_2 (SFSGTM_13340).
Mercaptopyruvate <=> L-Cysteine. L-Cysteine + 2-Oxoglutarate <=> Mercaptopyruvate + Glutamate (R00896, EC 2.6.1.1). Catalysed by aspartate aminotransferase: aspC.
Oxaloacetate <=> L-Aspartate. L-Aspartate + H2O + Oxygen <=> Oxaloacetate + Ammonia + Hydrogen peroxide (R00357, EC 1.4.3.16). Catalysed by L-aspartate oxidase: nadB.
2-Oxoglutarate <=> Succinyl-CoA. 2-Oxoglutarate + CoA + NAD+ <=> Succinyl-CoA + CO2 + NADH + H+ (R08549, EC 1.2.1.105). Catalysed by 2-oxoglutarate dehydrogenase E1 component: odhA.
Long-chain acyl-[acyl-carrier protein] <=> 5'-Methylthioadenosine. Acyl-[acyl-carrier protein] + S-Adenosyl-L-methionine <=> Acyl-carrier protein + 5'-Methylthioadenosine + N-Acyl-L-homoserine lactone (R08940, EC 2.3.1.184). Catalysed by acyl homoserine lactone synthase: solI_1 (SFSGTM_11810), solI_2 (SFSGTM_32150).
5'-Methylthioadenosine <=> 5'-S-Methyl-5'-thioinosine. 5'-Methylthioadenosine + H2O <=> 5'-S-Methyl-5'-thioinosine + Ammonia (R09660, EC 3.5.4.31). Catalysed by 5-methylthioadenosine/S-adenosylhomocysteine deaminase: mtaD (SFSGTM_13790).
(S)-Methylmalonate semialdehyde <=> Propanoyl-CoA. (S)-Methylmalonate semialdehyde + CoA + NAD+ <=> Propanoyl-CoA + CO2 + NADH + H+ (R00935, EC 1.2.1.27). Catalysed by malonate-semialdehyde dehydrogenase (acetylating) / methylmalonate-semialdehyde dehydrogenase: mmsA-1.
Phosphatidylcholine <=> Phosphatidate. Phosphatidylcholine + H2O <=> Phosphatidate + Choline (R01310, EC 3.1.4.4). Catalysed by phospholipase D1/2: SFSGTM_07270.
D-Phenylalanine <=> Phenylpyruvate. D-Phenylalanine + H2O + Quinone <=> Phenylpyruvate + Ammonia + Hydroquinone (R01374, EC 1.4.5.1). Catalysed by D-amino-acid dehydrogenase: dadA1 (SFSGTM_03110).
2-Phenylacetamide <=> Phenylacetic acid. 2-Phenylacetamide + H2O <=> Phenylacetic acid + Ammonia (R02540, EC 3.5.1.4). Catalysed by amidase: amiE (SFSGTM_14190).
L-Phenylalanine <=> 2-Phenylacetamide. L-Phenylalanine + Oxygen <=> 2-Phenylacetamide + CO2 (R00698, EC 1.11.1.21). Catalysed by catalase-peroxidase: katG (SFSGTM_11080).
4-Coumaryl alcohol <=> p-Hydroxyphenyl lignin (R04007, EC 1.11.1.21). Catalysed by catalase-peroxidase: katG.
Coniferyl alcohol <=> Guaiacyl lignin (R02596, EC 1.11.1.21). Catalysed by catalase-peroxidase: katG.
Sinapyl alcohol <=> Syringyl lignin (R03919, EC 1.11.1.21). Catalysed by catalase-peroxidase: katG.
Itaconate <=> Itaconyl-CoA. ATP + Itaconate + CoA <=> ADP + Orthophosphate + Itaconyl-CoA (R02404, EC 6.2.1.5). Catalysed by succinyl-CoA synthetase alpha subunit: sucD; succinyl-CoA synthetase beta subunit: sucC.
Guanosine 3'-diphosphate 5'-triphosphate <=> Guanosine 3',5'-bis(diphosphate). Guanosine 3'-diphosphate 5'-triphosphate + H2O <=> Guanosine 3',5'-bis(diphosphate) + Orthophosphate (R03409, EC 3.6.1.11, 3.6.1.40). Catalysed by exopolyphosphatase / guanosine-5'-triphosphate,3'-diphosphate pyrophosphatase: ppx (SFSGTM_24320).
GTP <=> 3',5'-Cyclic GMP. GTP <=> 3',5'-Cyclic GMP + Diphosphate (R00434, EC 4.6.1.1). Catalysed by adenylate cyclase: gidA (SFSGTM_18520).
Xanthosine 5'-phosphate <=> Xanthosine. Xanthosine 5'-phosphate + H2O <=> Xanthosine + Orthophosphate (R02719, EC 3.1.3.5). Catalysed by 5'/3'-nucleotidase: surE.
dGTP <=> dGMP. dGTP + H2O <=> dGMP + Diphosphate (R01855, EC 3.6.1.-). Catalysed by XTP/dITP diphosphohydrolase: SFSGTM_28980.
Deoxyguanosine <=> dGMP. dGMP + H2O <=> Deoxyguanosine + Orthophosphate (R01968, EC 3.1.3.5). Catalysed by 5'/3'-nucleotidase: surE.
Dihydrofolate <=> Folate. Dihydrofolate + NAD+ <=> Folate + NADH + H+ (R02235, EC 1.5.1.3). Catalysed by dihydrofolate reductase: folA.
Folate <=> Tetrahydrofolate. Tetrahydrofolate + 2 NAD+ <=> Folate + 2 NADH + 2 H+ (R00937, EC 1.5.1.3). Catalysed by dihydrofolate reductase: folA.
Tetrahydrofolate <=> 10-Formyltetrahydrofolate. 10-Formyltetrahydrofolate + H2O <=> Formate + Tetrahydrofolate (R00944, EC 3.5.1.10). Catalysed by formyltetrahydrofolate deformylase: purU-3 (SFSGTM_16900), purU (SFSGTM_21380).
Tetrahydrofolate <=> 5,10-Methenyltetrahydrofolate. 5'-Phosphoribosylglycinamide + 5,10-Methenyltetrahydrofolate + H2O <=> 5'-Phosphoribosyl-N-formylglycinamide + Tetrahydrofolate (R04326, EC 2.1.2.2). Catalysed by phosphoribosylglycinamide formyltransferase 1: purN.
Folate <=> Tetrahydrofolate. Tetrahydrofolate + 2 NADP+ <=> Folate + 2 NADPH + 2 H+ (R00940, EC 1.5.1.3). Catalysed by dihydrofolate reductase: folA.
Dihydrofolate <=> Folate. Dihydrofolate + NADP+ <=> Folate + NADPH + H+ (R02236, EC 1.5.1.3). Catalysed by dihydrofolate reductase: folA.
P1,P4-Bis(5'-adenosyl)tetraphosphate <=> ADP. P1,P4-Bis(5'-adenosyl)tetraphosphate + H2O <=> 2 ADP (R00125, EC 3.6.1.41). Catalysed by bis(5'-nucleosyl)-tetraphosphatase (symmetrical): apaH (SFSGTM_28160).
ATP <=> 3',5'-Cyclic AMP. ATP <=> 3',5'-Cyclic AMP + Diphosphate (R00089, EC 4.6.1.1). Catalysed by adenylate cyclase: gidA.
dADP <=> dAMP. ATP + dAMP <=> ADP + dADP (R01547, EC 2.7.4.3). Catalysed by adenylate kinase: adK.
dAMP <=> Deoxyadenosine. dAMP + H2O <=> Deoxyadenosine + Orthophosphate (R02088, EC 3.1.3.5). Catalysed by 5'/3'-nucleotidase: surE.
Cob(I)yrinate a,c diamide <=> Adenosyl cobyrinate a,c diamide. Cob(I)yrinate a,c diamide + ATP <=> Adenosyl cobyrinate a,c diamide + Triphosphate (R05220, EC 2.5.1.17). Catalysed by cob(I)alamin adenosyltransferase: cobO.
Hypoxanthine <=> Adenine. Adenine + H2O <=> Hypoxanthine + Ammonia (R01244, EC 3.5.4.2). Catalysed by adenine deaminase: add (SFSGTM_16670).
Dimethylallyl diphosphate <=> tRNA containing 6-isopentenyladenosine. Dimethylallyl diphosphate + tRNA adenine <=> Diphosphate + tRNA containing 6-isopentenyladenosine (R01122, EC 2.5.1.75). Catalysed by tRNA dimethylallyltransferase: miaA (SFSGTM_21960).
